A KEGG organism pathway
Organism: Neorickettsia helminthoeca (Prokaryotes > Bacteria > Alphaproteobacteria > Neorickettsia)
Genes are placed on KEGG's reference pathway by orthology. The organism may not use every step.
Only part of this genome's gene assignments is listed here. (part 2 of 3)

## Reaction sequence 17 (genes listed for only part of it)
5) D-Glyceraldehyde 3-phosphate + Glycerone phosphate <=> D-Fructose 1,6-bisphosphate. D-Fructose 1,6-bisphosphate <=> Glycerone phosphate + D-Glyceraldehyde 3-phosphate (R01068, EC 4.1.2.13). Catalysed by fructose-bisphosphate aldolase, class I: NHE_0133.
6) D-Fructose 1,6-bisphosphate <=> D-Fructose 6-phosphate. D-Fructose 1,6-bisphosphate + H2O <=> D-Fructose 6-phosphate + Orthophosphate (R00762, EC 3.1.3.11). Catalysed by fructose-1,6-bisphosphatase II: glpX (NHE_0573).
7) D-Fructose 6-phosphate + D-Glyceraldehyde 3-phosphate <=> D-Erythrose 4-phosphate + D-Xylulose 5-phosphate. Reaction R01067 (tkt), as in step 1 of reaction sequence 9.
8) D-Erythrose 4-phosphate + Glycerone phosphate <=> Sedoheptulose 1,7-bisphosphate. Sedoheptulose 1,7-bisphosphate <=> Glycerone phosphate + D-Erythrose 4-phosphate (R01829, EC 4.1.2.13). Catalysed by fructose-bisphosphate aldolase, class I: NHE_0133.
9) From the product of step 7: D-Erythrose 4-phosphate + D-Fructose 6-phosphate <=> Sedoheptulose 7-phosphate + D-Glyceraldehyde 3-phosphate. Reaction R08575 (fsa), as in step 2 of reaction sequence 9.
10) From the product of step 8: Sedoheptulose 1,7-bisphosphate <=> Sedoheptulose 7-phosphate. Reaction R01845.
11) Sedoheptulose 7-phosphate + D-Glyceraldehyde 3-phosphate <=> D-Ribose 5-phosphate + D-Xylulose 5-phosphate. Reaction R01641 (tkt), as in step 3 of reaction sequence 9.
12) D-Ribose 5-phosphate <=> D-Ribulose 5-phosphate. Reaction R01056 (rpiB), as in step 5 of reaction sequence 9.
13) From the product of step 11: D-Xylulose 5-phosphate <=> D-Ribulose 5-phosphate. Reaction R01529 (rpe), as in step 4 of reaction sequence 9.
14) D-Ribulose 5-phosphate <=> D-Ribulose 1,5-bisphosphate. Reaction R01523.

## Reaction sequence 18 (genes listed for only part of it)
1) L-Aspartate <=> 4-Phospho-L-aspartate. ATP + L-Aspartate <=> ADP + 4-Phospho-L-aspartate (R00480, EC 2.7.2.4). Catalysed by aspartate kinase: NHE_0059.
2) 4-Phospho-L-aspartate <=> L-Aspartate 4-semialdehyde. L-Aspartate 4-semialdehyde + Orthophosphate + NADP+ <=> 4-Phospho-L-aspartate + NADPH + H+ (R02291, EC 1.2.1.11). Catalysed by aspartate-semialdehyde dehydrogenase: asd (NHE_0243).
3) L-Aspartate 4-semialdehyde <=> (2S,4S)-4-Hydroxy-2,3,4,5-tetrahydrodipicolinate. L-Aspartate 4-semialdehyde + Pyruvate <=> (2S,4S)-4-Hydroxy-2,3,4,5-tetrahydrodipicolinate + H2O (R10147, EC 4.3.3.7). Catalysed by 4-hydroxy-tetrahydrodipicolinate synthase: dapA (NHE_0888).
4) (2S,4S)-4-Hydroxy-2,3,4,5-tetrahydrodipicolinate <=> 2,3,4,5-Tetrahydrodipicolinate. 2,3,4,5-Tetrahydrodipicolinate + NAD+ + H2O <=> (2S,4S)-4-Hydroxy-2,3,4,5-tetrahydrodipicolinate + NADH + H+ (R04198, EC 1.17.1.8). Catalysed by 4-hydroxy-tetrahydrodipicolinate reductase: NHE_0767. Alternatively: 2,3,4,5-Tetrahydrodipicolinate + NADP+ + H2O <=> (2S,4S)-4-Hydroxy-2,3,4,5-tetrahydrodipicolinate + NADPH + H+ (R04199, EC 1.17.1.8). Catalysed by 4-hydroxy-tetrahydrodipicolinate reductase: NHE_0767.
5) 2,3,4,5-Tetrahydrodipicolinate <=> N-Succinyl-2-L-amino-6-oxoheptanedioate. Succinyl-CoA + 2,3,4,5-Tetrahydrodipicolinate + H2O <=> CoA + N-Succinyl-2-L-amino-6-oxoheptanedioate (R04365, EC 2.3.1.117). Catalysed by 2,3,4,5-tetrahydropyridine-2,6-dicarboxylate N-succinyltransferase: NHE_0356.
6) N-Succinyl-2-L-amino-6-oxoheptanedioate <=> N-Succinyl-LL-2,6-diaminoheptanedioate. N-Succinyl-LL-2,6-diaminoheptanedioate + 2-Oxoglutarate <=> N-Succinyl-2-L-amino-6-oxoheptanedioate + L-Glutamate (R04475, EC 2.6.1.17). Catalysed by acetylornithine/N-succinyldiaminopimelate aminotransferase: NHE_0810.
7) N-Succinyl-LL-2,6-diaminoheptanedioate <=> LL-2,6-Diaminoheptanedioate. N-Succinyl-LL-2,6-diaminoheptanedioate + H2O <=> Succinate + LL-2,6-Diaminoheptanedioate (R02734, EC 3.5.1.18). Catalysed by succinyl-diaminopimelate desuccinylase: dapE (NHE_0635).
8) LL-2,6-Diaminoheptanedioate <=> meso-2,6-Diaminoheptanedioate (R02735, EC 5.1.1.7). Catalysed by diaminopimelate epimerase: dapF (NHE_0707).
9) meso-2,6-Diaminoheptanedioate <=> L-Lysine. Reaction R00451.

## Reaction sequence 19 (genes listed for only part of it)
1) Malonyl-[acyl-carrier protein] <=> Malonyl-[acp] methyl ester. S-Adenosyl-L-methionine + Malonyl-[acyl-carrier protein] <=> S-Adenosyl-L-homocysteine + Malonyl-[acp] methyl ester (R09543, EC 2.1.1.197). Catalysed by malonyl-CoA O-methyltransferase: NHE_0590.
2) Malonyl-[acp] methyl ester <=> 3-Ketoglutaryl-[acp] methyl ester. Malonyl-[acp] methyl ester + Malonyl-[acyl-carrier protein] <=> 3-Ketoglutaryl-[acp] methyl ester + CO2 + Acyl-carrier protein (R10115, EC 2.3.1.179). Catalysed by 3-oxoacyl-[acyl-carrier-protein] synthase II: fabF.
3) 3-Ketoglutaryl-[acp] methyl ester <=> 3-Hydroxyglutaryl-[acp] methyl ester. 3-Ketoglutaryl-[acp] methyl ester + NADPH + H+ <=> 3-Hydroxyglutaryl-[acp] methyl ester + NADP+ (R10116, EC 1.1.1.100). Catalysed by 3-oxoacyl-[acyl-carrier protein] reductase: fabG.
4) 3-Hydroxyglutaryl-[acp] methyl ester <=> Enoylglutaryl-[acp] methyl ester. 3-Hydroxyglutaryl-[acp] methyl ester <=> Enoylglutaryl-[acp] methyl ester + H2O (R10117, EC 4.2.1.59). Catalysed by 3-hydroxyacyl-[acyl-carrier-protein] dehydratase: fabZ.
5) Enoylglutaryl-[acp] methyl ester <=> Glutaryl-[acp] methyl ester. Enoylglutaryl-[acp] methyl ester + NADPH + H+ <=> Glutaryl-[acp] methyl ester + NADP+ (R10118, EC 1.3.1.10). Catalysed by enoyl-[acyl-carrier protein] reductase I: fabI.
6) Glutaryl-[acp] methyl ester <=> 3-Ketopimeloyl-[acp] methyl ester. Glutaryl-[acp] methyl ester + Malonyl-[acyl-carrier protein] <=> 3-Ketopimeloyl-[acp] methyl ester + CO2 + Acyl-carrier protein (R10119, EC 2.3.1.179). Catalysed by 3-oxoacyl-[acyl-carrier-protein] synthase II: fabF.
7) 3-Ketopimeloyl-[acp] methyl ester <=> 3-Hydroxypimeloyl-[acp] methyl ester. 3-Ketopimeloyl-[acp] methyl ester + NADPH + H+ <=> 3-Hydroxypimeloyl-[acp] methyl ester + NADP+ (R10120, EC 1.1.1.100). Catalysed by 3-oxoacyl-[acyl-carrier protein] reductase: fabG.
8) 3-Hydroxypimeloyl-[acp] methyl ester <=> Enoylpimeloyl-[acp] methyl ester. 3-Hydroxypimeloyl-[acp] methyl ester <=> Enoylpimeloyl-[acp] methyl ester + H2O (R10121, EC 4.2.1.59). Catalysed by 3-hydroxyacyl-[acyl-carrier-protein] dehydratase: fabZ.
9) Enoylpimeloyl-[acp] methyl ester <=> Pimeloyl-[acyl-carrier protein] methyl ester. Enoylpimeloyl-[acp] methyl ester + NADPH + H+ <=> Pimeloyl-[acyl-carrier protein] methyl ester + NADP+ (R10122, EC 1.3.1.10). Catalysed by enoyl-[acyl-carrier protein] reductase I: fabI.
10) Pimeloyl-[acyl-carrier protein] methyl ester <=> Pimeloyl-[acyl-carrier protein]. Reaction R09725.

## Reaction sequence 20 (genes listed for only part of it)
1) GTP <=> 2,5-Diamino-6-(5-phospho-D-ribosylamino)pyrimidin-4(3H)-one. GTP + 4 H2O <=> Formate + 2,5-Diamino-6-(5-phospho-D-ribosylamino)pyrimidin-4(3H)-one + 2 Orthophosphate (R00425, EC 3.5.4.25). Catalysed by GTP cyclohydrolase II: ribA (NHE_0706).
2) 2,5-Diamino-6-(5-phospho-D-ribosylamino)pyrimidin-4(3H)-one <=> 5-Amino-6-(5'-phosphoribosylamino)uracil. 2,5-Diamino-6-(5-phospho-D-ribosylamino)pyrimidin-4(3H)-one + H2O <=> 5-Amino-6-(5'-phosphoribosylamino)uracil + Ammonia (R03459, EC 3.5.4.26). Catalysed by diaminohydroxyphosphoribosylaminopyrimidine deaminase / 5-amino-6-(5-phosphoribosylamino)uracil reductase: ribD (NHE_0473).
3) 5-Amino-6-(5'-phosphoribosylamino)uracil <=> 5-Amino-6-(5'-phospho-D-ribitylamino)uracil. 5-Amino-6-(5'-phospho-D-ribitylamino)uracil + NADP+ <=> 5-Amino-6-(5'-phosphoribosylamino)uracil + NADPH + H+ (R03458, EC 1.1.1.193). Catalysed by diaminohydroxyphosphoribosylaminopyrimidine deaminase / 5-amino-6-(5-phosphoribosylamino)uracil reductase: ribD.
4) 5-Amino-6-(5'-phospho-D-ribitylamino)uracil <=> 5-Amino-6-(1-D-ribitylamino)uracil. Reaction R07280.
5) New starting compound: D-Ribulose 5-phosphate <=> L-3,4-Dihydroxybutan-2-one 4-phosphate. D-Ribulose 5-phosphate <=> L-3,4-Dihydroxybutan-2-one 4-phosphate + Formate (R07281, EC 4.1.99.12). Catalysed by 3,4-dihydroxy 2-butanone 4-phosphate synthase: NHE_0620.
6) 5-Amino-6-(1-D-ribitylamino)uracil + L-3,4-Dihydroxybutan-2-one 4-phosphate <=> 6,7-Dimethyl-8-(D-ribityl)lumazine. 5-Amino-6-(1-D-ribitylamino)uracil + L-3,4-Dihydroxybutan-2-one 4-phosphate <=> 6,7-Dimethyl-8-(D-ribityl)lumazine + 2 H2O + Orthophosphate (R04457, EC 2.5.1.78). Catalysed by 6,7-dimethyl-8-ribityllumazine synthase: ribH (NHE_0383).
7) 6,7-Dimethyl-8-(D-ribityl)lumazine <=> Riboflavin. 2 6,7-Dimethyl-8-(D-ribityl)lumazine <=> Riboflavin + 5-Amino-6-(1-D-ribitylamino)uracil (R00066, EC 2.5.1.9). Catalysed by riboflavin synthase: ribE (NHE_0813).
8) Riboflavin <=> FMN. ATP + Riboflavin <=> ADP + FMN (R00549, EC 2.7.1.26). Catalysed by riboflavin kinase / FMN adenylyltransferase: ribF (NHE_0040).
9) FMN <=> FAD. ATP + FMN <=> Diphosphate + FAD (R00161, EC 2.7.7.2). Catalysed by riboflavin kinase / FMN adenylyltransferase: ribF.

## Reaction sequence 21 (genes listed for only part of it)
1) L-Glutamate <=> L-Glutamyl-tRNA(Glu). tRNA(Glu) + L-Glutamate + ATP <=> L-Glutamyl-tRNA(Glu) + Diphosphate + AMP (R05578, EC 6.1.1.17). Catalysed by glutamyl-tRNA synthetase: NHE_0492, NHE_0698.
2) L-Glutamyl-tRNA(Glu) <=> (S)-4-Amino-5-oxopentanoate. Reaction R04109.
3) (S)-4-Amino-5-oxopentanoate <=> 5-Aminolevulinate. Reaction R02272.
4) 5-Aminolevulinate <=> Porphobilinogen. 2 5-Aminolevulinate <=> Porphobilinogen + 2 H2O (R00036, EC 4.2.1.24). Catalysed by porphobilinogen synthase: NHE_0376.
5) Porphobilinogen <=> Hydroxymethylbilane. 4 Porphobilinogen + H2O <=> Hydroxymethylbilane + 4 Ammonia (R00084, EC 2.5.1.61). Catalysed by hydroxymethylbilane synthase: hemC (NHE_0366).
6) Hydroxymethylbilane <=> Uroporphyrinogen III. Hydroxymethylbilane <=> Uroporphyrinogen III + H2O (R03165, EC 4.2.1.75). Catalysed by uroporphyrinogen-III synthase: NHE_0414.
7) Uroporphyrinogen III <=> Coproporphyrinogen III. Uroporphyrinogen III <=> Coproporphyrinogen III + 4 CO2 (R03197, EC 4.1.1.37). Catalysed by uroporphyrinogen decarboxylase: NHE_0001.
8) Coproporphyrinogen III <=> Protoporphyrinogen IX. Coproporphyrinogen III + Oxygen <=> Protoporphyrinogen IX + 2 CO2 + 2 H2O (R03220, EC 1.3.3.3). Catalysed by coproporphyrinogen III oxidase: NHE_0425.
9) Protoporphyrinogen IX <=> Protoporphyrin. Protoporphyrinogen IX + 3 Acceptor <=> Protoporphyrin + 3 Reduced acceptor (R12605, EC 1.3.99.-). Catalysed by protoporphyrinogen IX oxidase: NHE_0338.
10) Protoporphyrin <=> Heme. Protoporphyrin + Fe2+ <=> Heme + 2 H+ (R00310, EC 4.98.1.1). Catalysed by protoporphyrin/coproporphyrin ferrochelatase: hemH (NHE_0748).

## Reaction sequence 22 (genes listed for only part of it)
1) Oxaloacetate <=> Phosphoenolpyruvate. Reaction R00431 or R00726 or R00341.
2) Phosphoenolpyruvate <=> 2-Phospho-D-glycerate. 2-Phospho-D-glycerate <=> Phosphoenolpyruvate + H2O (R00658, EC 4.2.1.11). Catalysed by enolase 1/2/3: eno (NHE_0694).
3) 2-Phospho-D-glycerate <=> 3-Phospho-D-glycerate (R01518, EC 5.4.2.12). Catalysed by 2,3-bisphosphoglycerate-independent phosphoglycerate mutase: gpmI (NHE_0846).
4) 3-Phospho-D-glycerate <=> 3-Phospho-D-glyceroyl phosphate. Reaction R01512 (NHE_0410), as in step 2 of reaction sequence 17.
5) 3-Phospho-D-glyceroyl phosphate <=> D-Glyceraldehyde 3-phosphate. Reaction R01061 (gap), as in step 3 of reaction sequence 17.
6) D-Glyceraldehyde 3-phosphate <=> Glycerone phosphate. Reaction R01015 (tpiA), as in step 4 of reaction sequence 17.
7) Glycerone phosphate + D-Glyceraldehyde 3-phosphate <=> D-Fructose 1,6-bisphosphate. Reaction R01068 (NHE_0133), as in step 5 of reaction sequence 17.
8) D-Fructose 1,6-bisphosphate <=> D-Fructose 6-phosphate. Reaction R00762 (glpX), as in step 6 of reaction sequence 17.

## Reaction sequence 23 (genes listed for only part of it)
1) D-Glyceraldehyde 3-phosphate + Pyruvate <=> 1-Deoxy-D-xylulose 5-phosphate. Reaction R05636.
2) 1-Deoxy-D-xylulose 5-phosphate <=> 2-C-Methyl-D-erythritol 4-phosphate. 2-C-Methyl-D-erythritol 4-phosphate + NADP+ <=> 1-Deoxy-D-xylulose 5-phosphate + NADPH + H+ (R05688, EC 1.1.1.267). Catalysed by 1-deoxy-D-xylulose-5-phosphate reductoisomerase: NHE_0416.
3) 2-C-Methyl-D-erythritol 4-phosphate <=> 4-(Cytidine 5'-diphospho)-2-C-methyl-D-erythritol. 2-C-Methyl-D-erythritol 4-phosphate + CTP <=> 4-(Cytidine 5'-diphospho)-2-C-methyl-D-erythritol + Diphosphate (R05633, EC 2.7.7.60). Catalysed by 2-C-methyl-D-erythritol 4-phosphate cytidylyltransferase: ispD (NHE_0162).
4) 4-(Cytidine 5'-diphospho)-2-C-methyl-D-erythritol <=> 2-Phospho-4-(cytidine 5'-diphospho)-2-C-methyl-D-erythritol. 4-(Cytidine 5'-diphospho)-2-C-methyl-D-erythritol + ATP <=> 2-Phospho-4-(cytidine 5'-diphospho)-2-C-methyl-D-erythritol + ADP (R05634, EC 2.7.1.148). Catalysed by 4-diphosphocytidyl-2-C-methyl-D-erythritol kinase: NHE_0682.
5) 2-Phospho-4-(cytidine 5'-diphospho)-2-C-methyl-D-erythritol <=> 2-C-Methyl-D-erythritol 2,4-cyclodiphosphate. 2-Phospho-4-(cytidine 5'-diphospho)-2-C-methyl-D-erythritol <=> 2-C-Methyl-D-erythritol 2,4-cyclodiphosphate + CMP (R05637, EC 4.6.1.12). Catalysed by 2-C-methyl-D-erythritol 2,4-cyclodiphosphate synthase: ispF (NHE_0124).
6) 2-C-Methyl-D-erythritol 2,4-cyclodiphosphate <=> 1-Hydroxy-2-methyl-2-butenyl 4-diphosphate. 2-C-Methyl-D-erythritol 2,4-cyclodiphosphate + 2 Reduced ferredoxin <=> 1-Hydroxy-2-methyl-2-butenyl 4-diphosphate + H2O + 2 Oxidized ferredoxin (R08689, EC 1.17.7.1). Catalysed by (E)-4-hydroxy-3-methylbut-2-enyl-diphosphate synthase: ispG (NHE_0758). Alternatively: 1-Hydroxy-2-methyl-2-butenyl 4-diphosphate + H2O + Oxidized flavodoxin <=> 2-C-Methyl-D-erythritol 2,4-cyclodiphosphate + Reduced flavodoxin (R10859, EC 1.17.7.3). Catalysed by (E)-4-hydroxy-3-methylbut-2-enyl-diphosphate synthase: ispG.
7) 1-Hydroxy-2-methyl-2-butenyl 4-diphosphate <=> Isopentenyl diphosphate. 1-Hydroxy-2-methyl-2-butenyl 4-diphosphate + 2 Reduced ferredoxin + 2 H+ <=> Isopentenyl diphosphate + 2 Oxidized ferredoxin + H2O (R05884, EC 1.17.7.4). Catalysed by 4-hydroxy-3-methylbut-2-en-1-yl diphosphate reductase: ispH (NHE_0412).
8) Isopentenyl diphosphate <=> Dimethylallyl diphosphate. Reaction R01123.

## Reaction sequence 24
1) L-Glutamine <=> Carbamoyl phosphate. 2 ATP + L-Glutamine + HCO3- + H2O <=> 2 ADP + Orthophosphate + L-Glutamate + Carbamoyl phosphate (R00575, EC 6.3.5.5). Catalysed by carbamoyl-phosphate synthase large subunit: carB (NHE_0204); carbamoyl-phosphate synthase small subunit: carA (NHE_0476).
2) Carbamoyl phosphate <=> N-Carbamoyl-L-aspartate. Carbamoyl phosphate + L-Aspartate <=> Orthophosphate + N-Carbamoyl-L-aspartate (R01397, EC 2.1.3.2). Catalysed by aspartate carbamoyltransferase catalytic subunit: NHE_0484.
3) N-Carbamoyl-L-aspartate <=> (S)-Dihydroorotate. (S)-Dihydroorotate + H2O <=> N-Carbamoyl-L-aspartate (R01993, EC 3.5.2.3). Catalysed by dihydroorotase: pyrC (NHE_0141).
4) (S)-Dihydroorotate <=> Orotate. (S)-Dihydroorotate + Quinone <=> Orotate + Hydroquinone (R01868, EC 1.3.5.2). Catalysed by dihydroorotate dehydrogenase: pyrD (NHE_0163).
5) Orotate + 5-Phospho-alpha-D-ribose 1-diphosphate <=> Orotidine 5'-phosphate. Orotidine 5'-phosphate + Diphosphate <=> Orotate + 5-Phospho-alpha-D-ribose 1-diphosphate (R01870, EC 2.4.2.10). Catalysed by orotate phosphoribosyltransferase: pyrE (NHE_0517).
6) Orotidine 5'-phosphate <=> UMP. Orotidine 5'-phosphate <=> UMP + CO2 (R00965, EC 4.1.1.23). Catalysed by orotidine-5'-phosphate decarboxylase: pyrF (NHE_0752).

## Reaction sequence 25 (genes listed for only part of it)
1) Chorismate <=> 4-Hydroxybenzoate. Reaction R01302.
2) 4-Hydroxybenzoate + all-trans-Polyprenyl diphosphate <=> 4-Hydroxy-3-polyprenylbenzoate. all-trans-Polyprenyl diphosphate + 4-Hydroxybenzoate <=> 4-Hydroxy-3-polyprenylbenzoate + Diphosphate (R05000, EC 2.5.1.39). Catalysed by 4-hydroxybenzoate polyprenyltransferase: NHE_0765.
3) 4-Hydroxy-3-polyprenylbenzoate <=> 2-Polyprenylphenol. Reaction R04985.
4) 2-Polyprenylphenol <=> 2-Polyprenyl-6-hydroxyphenol. Reaction R08768.
5) 2-Polyprenyl-6-hydroxyphenol <=> 2-Polyprenyl-6-methoxyphenol. 2-Polyprenyl-6-hydroxyphenol + S-Adenosyl-L-methionine <=> 2-Polyprenyl-6-methoxyphenol + S-Adenosyl-L-homocysteine (R08769, EC 2.1.1.222). Catalysed by 2-polyprenyl-6-hydroxyphenyl methylase / 3-demethylubiquinone-9 3-methyltransferase: ubiG (NHE_0603).
6) 2-Polyprenyl-6-methoxyphenol <=> 2-Methoxy-6-all-trans-polyprenyl-1,4-benzoquinol. 2-Polyprenyl-6-methoxyphenol + Oxygen <=> 2-Methoxy-6-all-trans-polyprenyl-1,4-benzoquinol + H2O (R12658, EC 1.14.13.-). Catalysed by 2-octaprenyl-6-methoxyphenol hydroxylase: NHE_0365.
7) 2-Methoxy-6-all-trans-polyprenyl-1,4-benzoquinol <=> 5-Methoxy-2-methyl-3-(all-trans-polyprenyl)benzene-1,4-diol. S-Adenosyl-L-methionine + 2-Methoxy-6-all-trans-polyprenyl-1,4-benzoquinol <=> S-Adenosyl-L-homocysteine + 5-Methoxy-2-methyl-3-(all-trans-polyprenyl)benzene-1,4-diol (R09737, EC 2.1.1.201). Catalysed by demethylmenaquinone methyltransferase / 2-methoxy-6-polyprenyl-1,4-benzoquinol methylase: NHE_0906.
8) 5-Methoxy-2-methyl-3-(all-trans-polyprenyl)benzene-1,4-diol <=> 3-Demethylubiquinol. 5-Methoxy-2-methyl-3-(all-trans-polyprenyl)benzene-1,4-diol + Reduced acceptor + Oxygen <=> 3-Demethylubiquinol + Acceptor + H2O (R12067, EC 1.14.99.60). Catalysed by 3-demethoxyubiquinol 3-hydroxylase: NHE_0327.
9) 3-Demethylubiquinol <=> Ubiquinol. S-Adenosyl-L-methionine + 3-Demethylubiquinol <=> S-Adenosyl-L-homocysteine + Ubiquinol (R12657, EC 2.1.1.64). Catalysed by 2-polyprenyl-6-hydroxyphenyl methylase / 3-demethylubiquinone-9 3-methyltransferase: ubiG.

## Reaction sequence 26 (genes listed for only part of it)
1) Tetrahydrofolate <=> 5,10-Methylenetetrahydrofolate. 5,10-Methylenetetrahydrofolate + Glycine + H2O <=> Tetrahydrofolate + L-Serine (R00945, EC 2.1.2.1). Catalysed by glycine hydroxymethyltransferase: NHE_0200.
2) 5,10-Methylenetetrahydrofolate <=> 5,10-Methenyltetrahydrofolate. 5,10-Methylenetetrahydrofolate + NADP+ <=> 5,10-Methenyltetrahydrofolate + NADPH (R01220, EC 1.5.1.5). Catalysed by methylenetetrahydrofolate dehydrogenase (NADP+) / methenyltetrahydrofolate cyclohydrolase: NHE_0782.
3) 5,10-Methenyltetrahydrofolate <=> 10-Formyltetrahydrofolate. 5,10-Methenyltetrahydrofolate + H2O <=> 10-Formyltetrahydrofolate + H+ (R01655, EC 3.5.4.9). Catalysed by methylenetetrahydrofolate dehydrogenase (NADP+) / methenyltetrahydrofolate cyclohydrolase: NHE_0782.
4) 10-Formyltetrahydrofolate <=> Tetrahydrofolate. Reaction R00943.

## Reaction sequence 27 (genes listed for only part of it)
1) L-Aspartate <=> Iminoaspartate. Reaction R00481 or R07410 or R07407.
2) Iminoaspartate <=> Quinolinate. Reaction R04292.
3) Quinolinate <=> Nicotinate D-ribonucleotide. Nicotinate D-ribonucleotide + Diphosphate + CO2 <=> Quinolinate + 5-Phospho-alpha-D-ribose 1-diphosphate (R03348, EC 2.4.2.19). Catalysed by nicotinate-nucleotide pyrophosphorylase (carboxylating): nadC (NHE_0109).
4) Nicotinate D-ribonucleotide <=> Deamino-NAD+. ATP + Nicotinate D-ribonucleotide <=> Diphosphate + Deamino-NAD+ (R03005, EC 2.7.7.18). Catalysed by nicotinate-nucleotide adenylyltransferase: NHE_0675.
5) Deamino-NAD+ <=> NAD+. ATP + Deamino-NAD+ + L-Glutamine + H2O <=> AMP + Diphosphate + NAD+ + L-Glutamate (R00257, EC 6.3.5.1). Catalysed by NAD+ synthase (glutamine-hydrolysing): nadE (NHE_0093).

## Reaction sequence 28 (genes listed for only part of it)
1) Acetyl-CoA <=> Malonyl-CoA. Reaction R00742.
2) Malonyl-CoA <=> Malonyl-[acyl-carrier protein]. Malonyl-CoA + Acyl-carrier protein <=> CoA + Malonyl-[acyl-carrier protein] (R01626, EC 2.3.1.39). Catalysed by [acyl-carrier-protein] S-malonyltransferase: fabD (NHE_0916).
3) From the substrate of step 1: Acetyl-CoA <=> Acetyl-[acyl-carrier protein]. Reaction R01624.
4) Acetyl-[acyl-carrier protein] + Malonyl-[acyl-carrier protein] <=> Acetoacetyl-[acp]. Reaction R04355 (fabF), as in step 1 of reaction sequence 1.
- Alternative to steps 3-4: Acetyl-CoA + Malonyl-[acyl-carrier protein] <=> Acetoacetyl-[acp]. Acetyl-CoA + Malonyl-[acyl-carrier protein] <=> Acetoacetyl-[acp] + CoA + CO2 (R10707, EC 2.3.1.180). Catalysed by 3-oxoacyl-[acyl-carrier-protein] synthase III: fabH (NHE_0606).

## Further reactions
- Propanoyl-CoA <=> (S)-Methylmalonyl-CoA. ATP + Propanoyl-CoA + HCO3- <=> ADP + Orthophosphate + (S)-Methylmalonyl-CoA (R01859, EC 6.4.1.3). Catalysed by propionyl-CoA carboxylase alpha subunit: NHE_0776; propionyl-CoA carboxylase beta subunit: pccB (NHE_0755).
- GTP <=> Formamidopyrimidine nucleoside triphosphate. GTP + H2O <=> Formamidopyrimidine nucleoside triphosphate (R00428, EC 3.5.4.16). Catalysed by GTP cyclohydrolase IA: NHE_0568.
- Formamidopyrimidine nucleoside triphosphate <=> 2,5-Diaminopyrimidine nucleoside triphosphate. Formamidopyrimidine nucleoside triphosphate + H2O <=> 2,5-Diaminopyrimidine nucleoside triphosphate + Formate (R05046, EC 3.5.4.16). Catalysed by GTP cyclohydrolase IA: NHE_0568.
- 2,5-Diaminopyrimidine nucleoside triphosphate <=> 2,5-Diamino-6-(5'-triphosphoryl-3',4'-trihydroxy-2'-oxopentyl)-amino-4-oxopyrimidine (R05048, EC 3.5.4.16). Catalysed by GTP cyclohydrolase IA: NHE_0568.
- 2,5-Diamino-6-(5'-triphosphoryl-3',4'-trihydroxy-2'-oxopentyl)-amino-4-oxopyrimidine <=> 7,8-Dihydroneopterin 3'-triphosphate. 7,8-Dihydroneopterin 3'-triphosphate + H2O <=> 2,5-Diamino-6-(5'-triphosphoryl-3',4'-trihydroxy-2'-oxopentyl)-amino-4-oxopyrimidine (R04639, EC 3.5.4.16). Catalysed by GTP cyclohydrolase IA: NHE_0568.
- 6-(Hydroxymethyl)-7,8-dihydropterin <=> 6-Hydroxymethyl-7,8-dihydropterin diphosphate. ATP + 6-(Hydroxymethyl)-7,8-dihydropterin <=> AMP + 6-Hydroxymethyl-7,8-dihydropterin diphosphate (R03503, EC 2.7.6.3). Catalysed by 2-amino-4-hydroxy-6-hydroxymethyldihydropteridine diphosphokinase: folK (NHE_0459).
- 6-(Hydroxymethyl)-7,8-dihydropterin <=> Dihydropteroate. 6-(Hydroxymethyl)-7,8-dihydropterin + 4-Aminobenzoate <=> Dihydropteroate + H2O (R03066, EC 2.5.1.15). Catalysed by dihydropteroate synthase: folP (NHE_0458).
- 6-Hydroxymethyl-7,8-dihydropterin diphosphate <=> Dihydropteroate. 6-Hydroxymethyl-7,8-dihydropterin diphosphate + 4-Aminobenzoate <=> Diphosphate + Dihydropteroate (R03067, EC 2.5.1.15). Catalysed by dihydropteroate synthase: folP.
- Dihydropteroate <=> Dihydrofolate. ATP + Dihydropteroate + L-Glutamate <=> ADP + Orthophosphate + Dihydrofolate (R02237, EC 6.3.2.12, 6.3.2.17). Catalysed by dihydrofolate synthase / folylpolyglutamate synthase: folC (NHE_0678).
- L-Methionine <=> S-Adenosyl-L-methionine. Orthophosphate + Diphosphate + S-Adenosyl-L-methionine <=> ATP + L-Methionine + H2O (R00177, EC 2.5.1.6). Catalysed by S-adenosylmethionine synthetase: metK (NHE_0460).
- 2-Phosphoglycolate <=> Glycolate. 2-Phosphoglycolate + H2O <=> Glycolate + Orthophosphate (R01334, EC 3.1.3.18). Catalysed by phosphoglycolate phosphatase: NHE_0891.
- 1-Deoxy-D-xylulose 5-phosphate + Iminoglycine + Thiocarboxy-[sulfur-carrier protein] <=> 2-[(2R,5Z)-2-Carboxy-4-methylthiazol-5(2H)-ylidene]ethyl phosphate. 1-Deoxy-D-xylulose 5-phosphate + Iminoglycine + Thiocarboxy-[sulfur-carrier protein] <=> 2-[(2R,5Z)-2-Carboxy-4-methylthiazol-5(2H)-ylidene]ethyl phosphate + Sulfur-carrier protein + 2 H2O (R10247, EC 2.8.1.10). Catalysed by thiazole synthase: NHE_0456.
- Aminoimidazole ribotide <=> 4-Amino-2-methyl-5-(phosphooxymethyl)pyrimidine. Aminoimidazole ribotide + S-Adenosyl-L-methionine <=> 4-Amino-2-methyl-5-(phosphooxymethyl)pyrimidine + 5'-Deoxyadenosine + L-Methionine + Formate + CO (R03472, EC 4.1.99.17). Catalysed by phosphomethylpyrimidine synthase: NHE_0922.
- 4-Amino-2-methyl-5-(phosphooxymethyl)pyrimidine <=> 4-Amino-5-hydroxymethyl-2-methylpyrimidine diphosphate. ATP + 4-Amino-2-methyl-5-(phosphooxymethyl)pyrimidine <=> ADP + 4-Amino-5-hydroxymethyl-2-methylpyrimidine diphosphate (R04509, EC 2.7.4.7). Catalysed by hydroxymethylpyrimidine/phosphomethylpyrimidine kinase: thiD (NHE_0909).
- Demethylmenaquinol <=> Menaquinol. Demethylmenaquinol + S-Adenosyl-L-methionine <=> Menaquinol + S-Adenosyl-L-homocysteine (R09736, EC 2.1.1.163). Catalysed by demethylmenaquinone methyltransferase / 2-methoxy-6-polyprenyl-1,4-benzoquinol methylase: NHE_0906.
- Coproporphyrin III <=> Fe-coproporphyrin III. Fe-coproporphyrin III + 2 H+ <=> Coproporphyrin III + Fe2+ (R11329, EC 4.99.1.9). Catalysed by protoporphyrin/coproporphyrin ferrochelatase: hemH.
- (Z)-But-2-ene-1,2,3-tricarboxylate <=> (2S,3R)-3-Hydroxybutane-1,2,3-tricarboxylate. (2S,3R)-3-Hydroxybutane-1,2,3-tricarboxylate <=> (Z)-But-2-ene-1,2,3-tricarboxylate + H2O (R04425, EC 4.2.1.99). Catalysed by aconitate hydratase A / 2-methylisocitrate dehydratase: acnA.
- Oxaloacetate <=> L-Aspartate. L-Aspartate + 2-Oxoglutarate <=> Oxaloacetate + L-Glutamate (R00355, EC 2.6.1.1). Catalysed by aspartate aminotransferase: NHE_0720.
- Glycine <=> 5-Aminolevulinate. Succinyl-CoA + Glycine <=> 5-Aminolevulinate + CoA + CO2 (R00830, EC 2.3.1.37). Catalysed by 5-aminolevulinate synthase: hemA (NHE_0791).
- N-Acetyl-L-glutamate 5-semialdehyde <=> N-Acetylornithine. N-Acetylornithine + 2-Oxoglutarate <=> N-Acetyl-L-glutamate 5-semialdehyde + L-Glutamate (R02283, EC 2.6.1.11). Catalysed by acetylornithine/N-succinyldiaminopimelate aminotransferase: NHE_0810.
- Anthraniloyl-CoA <=> 2-Methylquinolin-4-ol. Anthraniloyl-CoA + 2 Malonyl-CoA <=> 2-Methylquinolin-4-ol + 3 CO2 + 3 CoA (R12049, EC 2.3.1.-). Catalysed by acyl carrier protein: NHE_0423.
- Pantetheine 4'-phosphate <=> Dephospho-CoA. ATP + Pantetheine 4'-phosphate <=> Diphosphate + Dephospho-CoA (R03035, EC 2.7.7.3). Catalysed by pantetheine-phosphate adenylyltransferase: coaD (NHE_0004).
- Shikimate 3-phosphate <=> 5-O-(1-Carboxyvinyl)-3-phosphoshikimate. Phosphoenolpyruvate + Shikimate 3-phosphate <=> Orthophosphate + 5-O-(1-Carboxyvinyl)-3-phosphoshikimate (R03460, EC 2.5.1.19). Catalysed by 3-phosphoshikimate 1-carboxyvinyltransferase: NHE_0164.
- 3-Amino-2-oxopropyl phosphate <=> Pyridoxine phosphate. 3-Amino-2-oxopropyl phosphate + 1-Deoxy-D-xylulose 5-phosphate <=> Pyridoxine phosphate + Orthophosphate + 2 H2O (R05838, EC 2.6.99.2). Catalysed by pyridoxine 5-phosphate synthase: NHE_0306.
- Pyridoxine phosphate <=> Pyridoxal phosphate. Pyridoxine phosphate + Oxygen <=> Hydrogen peroxide + Pyridoxal phosphate (R00278, EC 1.4.3.5). Catalysed by pyridoxamine 5'-phosphate oxidase: pdxH (NHE_0355).
- IMP <=> Inosine. IMP + H2O <=> Inosine + Orthophosphate (R01126, EC 3.1.3.5). Catalysed by 5'/3'-nucleotidase: NHE_0359.
- AMP <=> Adenosine. AMP + H2O <=> Adenosine + Orthophosphate (R00183, EC 3.1.3.5). Catalysed by 5'/3'-nucleotidase: NHE_0359.
- Ammonia <=> L-Glutamine. ATP + L-Glutamate + Ammonia <=> ADP + Orthophosphate + L-Glutamine (R00253, EC 6.3.1.2). Catalysed by glutamine synthetase: glnA (NHE_0339), NHE_0660.
- (2R)-3-Sulfolactate <=> 3-Sulfopyruvate. (2R)-3-Sulfolactate + NAD+ <=> 3-Sulfopyruvate + NADH + H+ (R07136, EC 1.1.1.37). Catalysed by malate dehydrogenase: mdh.
- L-Tyrosine <=> 3-(4-Hydroxyphenyl)pyruvate. L-Tyrosine + 2-Oxoglutarate <=> 3-(4-Hydroxyphenyl)pyruvate + L-Glutamate (R00734, EC 2.6.1.1). Catalysed by aspartate aminotransferase: NHE_0720.

This pathway is Metabolic pathways - Neorickettsia helminthoeca.
KEGG pathway nhm01100
